AGORA2 Staphylococcus aureus M0035: CoA synthesis
Organism: Staphylococcus aureus M0035
11 reactions and 10 genes.

1. acyl-carrier protein synthase (ACPS1), EC 2.7.8.7
   apoprotein + CoA => acyl carrier protein + H+ + adenosine 3,5-bismonophosphate(4-)  (cytosol)
   Genes: SWG_RS12055

2. 3-methyl-2-oxobutanoate hydroxymethyltransferase (MOHMT), EC 2.1.2.11
   3-methyl-2-oxobutanoate + H2O + 5,10-Methylenetetrahydrofolate => 2-Dehydropantoate + 5,6,7,8-Tetrahydrofolate  (cytosol)
   Genes: 1157006.3.2098.peg

3. 2-dehydropantoate 2-reductase (DPR), EC 1.1.1.169
   2-Dehydropantoate + H+ + NADPH => NADP+ + (R)-Pantoate  (cytosol)
   Genes: 1157006.3.1944.peg or 1157006.3.2099.peg

4. pantothenate synthase (PANTS), EC 6.3.2.1
   beta-alanine + ATP + (R)-Pantoate => AMP + H+ + (R)-Pantothenate + Diphosphate  (cytosol)
   Genes: 1157006.3.2097.peg

5. Pantothenate Kinase (PNTK), EC 2.7.1.33
   ATP + (R)-Pantothenate => D-4-Phosphopantothenate + ADP + H+  (cytosol)
   Genes: 1157006.3.1633_8.peg

6. Phosphopantothenate-Cysteine Ligase (PPNCL3), EC 6.3.2.-, 6.3.2.5
   D-4-Phosphopantothenate + ATP + L-cysteine => N-((R)-4-Phosphopantothenoyl)-L-cysteine + AMP + H+ + Diphosphate  (cytosol)
   Genes: SWG_RS07470

7. Phosphopantothenoylcysteine Decarboxylase (PPCDC), EC 4.1.1.36
   N-((R)-4-Phosphopantothenoyl)-L-cysteine + H+ => CO2 + Pantetheine 4-phosphate  (cytosol)
   Genes: 1157006.3.674.peg

8. Phosphopantetheine Adenylyltransferase (Ec 2.7.7.3) (PTPAT)
   ATP + H+ + Pantetheine 4-phosphate => Dephospho-CoA + Diphosphate  (cytosol)
   Genes: 1157006.3.583_15.peg

9. Dephospho Coenzyme A Kinase (DPCOAK), EC 2.7.1.24
   ATP + Dephospho-CoA => ADP + CoA + H+  (cytosol)
   Genes: 1157006.3.1209_12.peg

10. ATP:Pantothenate 4-Phosphotransferase (r0578), EC 2.7.1.33
   ATP + pantetheine <=> ADP + H+ + Pantetheine 4-phosphate  (cytosol)
   Genes: 1157006.3.1633_8.peg

11. (R)-4-Phosphopantothenate:L-Cysteine Ligase Ec:6.3.2.5 (r0671)
   D-4-Phosphopantothenate + CTP + L-cysteine => N-((R)-4-Phosphopantothenoyl)-L-cysteine + CMP + H+ + Diphosphate  (cytosol)
   Genes: 1157006.3.674.peg

Genes: SWG_RS12055, 1157006.3.1209_12.peg, 1157006.3.1944.peg, 1157006.3.2099.peg, 1157006.3.2098.peg, 1157006.3.2097.peg, 1157006.3.1633_8.peg, 1157006.3.674.peg, SWG_RS07470, 1157006.3.583_15.peg